Pathway: Biosynthesis of amino acids - Bergeyella cardium
KEGG pathway bcad01230
Organism: Bergeyella cardium (Prokaryotes > Bacteria > Bacteroidota > Bergeyella)
Genes are placed on KEGG's reference pathway by orthology. The organism may not use every step.
Class: Pathway map

Glycolysis, core module involving three-carbon compounds (module M00002, complete in this genome):
1) Glycerone phosphate <=> D-Glyceraldehyde 3-phosphate. D-Glyceraldehyde 3-phosphate <=> Glycerone phosphate (R01015, EC 5.3.1.1). Catalysed by triosephosphate isomerase (TIM): DBX24_05305.
2) D-Glyceraldehyde 3-phosphate <=> 3-Phospho-D-glyceroyl phosphate. D-Glyceraldehyde 3-phosphate + Orthophosphate + NAD+ <=> 3-Phospho-D-glyceroyl phosphate + NADH + H+ (R01061, EC 1.2.1.12). Catalysed by glyceraldehyde 3-phosphate dehydrogenase (phosphorylating): gap (DBX24_00755).
3) 3-Phospho-D-glyceroyl phosphate <=> 3-Phospho-D-glycerate. ATP + 3-Phospho-D-glycerate <=> ADP + 3-Phospho-D-glyceroyl phosphate (R01512, EC 2.7.2.3). Catalysed by phosphoglycerate kinase: pgk (DBX24_04360).
4) 3-Phospho-D-glycerate <=> 2-Phospho-D-glycerate. 2-Phospho-D-glycerate <=> 3-Phospho-D-glycerate (R01518, EC 5.4.2.12). Catalysed by 2,3-bisphosphoglycerate-independent phosphoglycerate mutase: DBX24_07005.
5) 2-Phospho-D-glycerate <=> Phosphoenolpyruvate. 2-Phospho-D-glycerate <=> Phosphoenolpyruvate + H2O (R00658, EC 4.2.1.11). Catalysed by enolase 1/2/3: DBX24_03385.
6) Phosphoenolpyruvate => Pyruvate. ATP + Pyruvate <=> ADP + Phosphoenolpyruvate (R00200, EC 2.7.1.40). Catalysed by pyruvate kinase: pyk (DBX24_03125).

Pentose phosphate pathway, non-oxidative phase, fructose-6P => ribose-5P (module M00007, complete in this genome):
1) D-Fructose 6-phosphate + D-Glyceraldehyde 3-phosphate <=> D-Erythrose 4-phosphate + D-Xylulose 5-phosphate (R01067, EC 2.2.1.1). Catalysed by transketolase: DBX24_01990, DBX24_01995.
2) D-Erythrose 4-phosphate + D-Fructose 6-phosphate <=> Sedoheptulose 7-phosphate + D-Glyceraldehyde 3-phosphate. Sedoheptulose 7-phosphate + D-Glyceraldehyde 3-phosphate <=> D-Erythrose 4-phosphate + D-Fructose 6-phosphate (R08575, EC 2.2.1.2). Catalysed by transaldolase: fsa (DBX24_00410).
3) Sedoheptulose 7-phosphate + D-Glyceraldehyde 3-phosphate <=> D-Ribose 5-phosphate + D-Xylulose 5-phosphate (R01641, EC 2.2.1.1). Catalysed by transketolase: DBX24_01990, DBX24_01995.
4) D-Xylulose 5-phosphate <=> D-Ribulose 5-phosphate. D-Ribulose 5-phosphate <=> D-Xylulose 5-phosphate (R01529, EC 5.1.3.1). Catalysed by ribulose-phosphate 3-epimerase: DBX24_08585.
5) D-Ribulose 5-phosphate <=> D-Ribose 5-phosphate. D-Ribose 5-phosphate <=> D-Ribulose 5-phosphate (R01056, EC 5.3.1.6). Catalysed by ribose 5-phosphate isomerase B: rpiB (DBX24_04525).

Citrate cycle, first carbon oxidation, oxaloacetate => 2-oxoglutarate (module M00010, complete in this genome):
1) Oxaloacetate + Acetyl-CoA => Citrate. Citrate + CoA <=> Acetyl-CoA + H2O + Oxaloacetate (R00351, EC 2.3.3.1). Catalysed by citrate synthase: DBX24_06410.
2) Citrate => Isocitrate. Citrate <=> cis-Aconitate + H2O (R01325, EC 4.2.1.3). Catalysed by aconitate hydratase: DBX24_02905. Then: Isocitrate <=> cis-Aconitate + H2O (R01900, EC 4.2.1.3). Catalysed by aconitate hydratase: DBX24_02905. Alternatively: Citrate <=> Isocitrate (R01324, EC 4.2.1.3). Catalysed by aconitate hydratase: DBX24_02905.
3) Isocitrate => 2-Oxoglutarate. Isocitrate + NADP+ <=> Oxalosuccinate + NADPH + H+ (R01899, EC 1.1.1.42). Catalysed by isocitrate dehydrogenase: DBX24_08590. Then: Oxalosuccinate <=> 2-Oxoglutarate + CO2 (R00268, EC 1.1.1.42). Catalysed by isocitrate dehydrogenase: DBX24_08590. Alternatively: Isocitrate + NADP+ <=> 2-Oxoglutarate + CO2 + NADPH + H+ (R00267, EC 1.1.1.42). Catalysed by isocitrate dehydrogenase: DBX24_08590.

Cysteine biosynthesis, serine => cysteine (module M00021, complete in this genome):
1) L-Serine => O-Acetyl-L-serine. L-Serine + Acetyl-CoA <=> O-Acetyl-L-serine + CoA (R00586, EC 2.3.1.30). Catalysed by serine O-acetyltransferase: DBX24_05940, DBX24_06780.
2) O-Acetyl-L-serine + Hydrogen sulfide => L-Cysteine. O-Acetyl-L-serine + Hydrogen sulfide <=> L-Cysteine + Acetate (R00897, EC 2.5.1.47). Catalysed by cysteine synthase: cysK (DBX24_05945).

Lysine biosynthesis, succinyl-DAP pathway, aspartate => lysine (module M00016, partly present):
1) L-Aspartate => 4-Phospho-L-aspartate. ATP + L-Aspartate <=> ADP + 4-Phospho-L-aspartate (R00480, EC 2.7.2.4). Catalysed by aspartate kinase: DBX24_06090.
2) 4-Phospho-L-aspartate => L-Aspartate 4-semialdehyde. L-Aspartate 4-semialdehyde + Orthophosphate + NADP+ <=> 4-Phospho-L-aspartate + NADPH + H+ (R02291, EC 1.2.1.11). Catalysed by aspartate-semialdehyde dehydrogenase: DBX24_04510.
3) L-Aspartate 4-semialdehyde => (2S,4S)-4-Hydroxy-2,3,4,5-tetrahydrodipicolinate. L-Aspartate 4-semialdehyde + Pyruvate <=> (2S,4S)-4-Hydroxy-2,3,4,5-tetrahydrodipicolinate + H2O (R10147, EC 4.3.3.7). Catalysed by 4-hydroxy-tetrahydrodipicolinate synthase: DBX24_08670.
4) (2S,4S)-4-Hydroxy-2,3,4,5-tetrahydrodipicolinate => 2,3,4,5-Tetrahydrodipicolinate. 2,3,4,5-Tetrahydrodipicolinate + NAD+ + H2O <=> (2S,4S)-4-Hydroxy-2,3,4,5-tetrahydrodipicolinate + NADH + H+ (R04198, EC 1.17.1.8). Catalysed by 4-hydroxy-tetrahydrodipicolinate reductase: dapB (DBX24_09005). Alternatively: 2,3,4,5-Tetrahydrodipicolinate + NADP+ + H2O <=> (2S,4S)-4-Hydroxy-2,3,4,5-tetrahydrodipicolinate + NADPH + H+ (R04199, EC 1.17.1.8). Catalysed by 4-hydroxy-tetrahydrodipicolinate reductase: dapB.
5) 2,3,4,5-Tetrahydrodipicolinate => N-Succinyl-2-L-amino-6-oxoheptanedioate. Succinyl-CoA + 2,3,4,5-Tetrahydrodipicolinate + H2O <=> CoA + N-Succinyl-2-L-amino-6-oxoheptanedioate (R04365, EC 2.3.1.117). Catalysed by 2,3,4,5-tetrahydropyridine-2,6-dicarboxylate N-succinyltransferase: DBX24_07720.
6) N-Succinyl-2-L-amino-6-oxoheptanedioate => N-Succinyl-LL-2,6-diaminoheptanedioate. N-Succinyl-LL-2,6-diaminoheptanedioate + 2-Oxoglutarate <=> N-Succinyl-2-L-amino-6-oxoheptanedioate + L-Glutamate (R04475, EC 2.6.1.17). Catalysed by acetylornithine/N-succinyldiaminopimelate aminotransferase: DBX24_03515.
7) N-Succinyl-LL-2,6-diaminoheptanedioate => LL-2,6-Diaminoheptanedioate. Reaction R02734. No gene is listed for this step.
8) LL-2,6-Diaminoheptanedioate <=> meso-2,6-Diaminoheptanedioate (R02735, EC 5.1.1.7). Catalysed by diaminopimelate epimerase: DBX24_06895.
9) meso-2,6-Diaminoheptanedioate => L-Lysine. Reaction R00451. No gene is listed for this step.

Shikimate pathway, phosphoenolpyruvate + erythrose-4P => chorismate (module M00022, partly present):
1) Phosphoenolpyruvate + D-Erythrose 4-phosphate => 2-Dehydro-3-deoxy-D-arabino-heptonate 7-phosphate. Reaction R01826. No gene is listed for this step.
2) 2-Dehydro-3-deoxy-D-arabino-heptonate 7-phosphate => 3-Dehydroquinate. 2-Dehydro-3-deoxy-D-arabino-heptonate 7-phosphate <=> 3-Dehydroquinate + Orthophosphate (R03083, EC 4.2.3.4). Catalysed by 3-dehydroquinate synthase: aroB (DBX24_09040).
3) 3-Dehydroquinate => 3-Dehydroshikimate. 3-Dehydroquinate <=> 3-Dehydroshikimate + H2O (R03084, EC 4.2.1.10). Catalysed by 3-dehydroquinate dehydratase II: DBX24_03400.
4) 3-Dehydroshikimate => Shikimate. Reaction R02413. No gene is listed for this step.
5) Shikimate => Shikimate 3-phosphate. ATP + Shikimate <=> ADP + Shikimate 3-phosphate (R02412, EC 2.7.1.71). Catalysed by shikimate kinase: DBX24_06810.
6) Shikimate 3-phosphate => 5-O-(1-Carboxyvinyl)-3-phosphoshikimate. Phosphoenolpyruvate + Shikimate 3-phosphate <=> Orthophosphate + 5-O-(1-Carboxyvinyl)-3-phosphoshikimate (R03460, EC 2.5.1.19). Catalysed by 3-phosphoshikimate 1-carboxyvinyltransferase: DBX24_05250.
7) 5-O-(1-Carboxyvinyl)-3-phosphoshikimate => Chorismate. 5-O-(1-Carboxyvinyl)-3-phosphoshikimate <=> Chorismate + Orthophosphate (R01714, EC 4.2.3.5). Catalysed by chorismate synthase: aroC (DBX24_05490).

Serine biosynthesis, glycerate-3P => serine (module M00020, partly present):
1) 3-Phospho-D-glycerate <=> 3-Phosphonooxypyruvate. 3-Phospho-D-glycerate + NAD+ <=> 3-Phosphonooxypyruvate + NADH + H+ (R01513, EC 1.1.1.95). Catalysed by D-3-phosphoglycerate dehydrogenase / 2-oxoglutarate reductase: DBX24_01120, DBX24_02990.
2) 3-Phosphonooxypyruvate <=> O-Phospho-L-serine. O-Phospho-L-serine + 2-Oxoglutarate <=> 3-Phosphonooxypyruvate + L-Glutamate (R04173, EC 2.6.1.52). Catalysed by phosphoserine aminotransferase: serC (DBX24_01125).
3) O-Phospho-L-serine => L-Serine. Reaction R00582. No gene is listed for this step.

Formaldehyde assimilation, ribulose monophosphate pathway (module M00345, partly present):
1) D-Ribulose 5-phosphate + Formaldehyde <=> D-arabino-Hex-3-ulose 6-phosphate. Reaction R05338. No gene is listed for this step.
2) D-arabino-Hex-3-ulose 6-phosphate <=> D-Fructose 6-phosphate. Reaction R05339. No gene is listed for this step.
3) D-Fructose 6-phosphate <=> D-Fructose 1,6-bisphosphate. ATP + D-Fructose 6-phosphate <=> ADP + D-Fructose 1,6-bisphosphate (R00756, EC 2.7.1.11). Catalysed by 6-phosphofructokinase 1: pfkA (DBX24_00760).
4) D-Fructose 1,6-bisphosphate <=> D-Glyceraldehyde 3-phosphate. D-Fructose 1,6-bisphosphate <=> Glycerone phosphate + D-Glyceraldehyde 3-phosphate (R01068, EC 4.1.2.13). Catalysed by fructose-bisphosphate aldolase, class II: fbaA (DBX24_04555).

Further reactions:
* 3-Methyl-2-oxobutanoic acid <=> L-Valine. L-Valine + 2-Oxoglutarate <=> 3-Methyl-2-oxobutanoic acid + L-Glutamate (R01214, EC 2.6.1.42). Catalysed by branched-chain amino acid aminotransferase: DBX24_07945.
* (S)-3-Methyl-2-oxopentanoic acid <=> L-Isoleucine. L-Isoleucine + 2-Oxoglutarate <=> (S)-3-Methyl-2-oxopentanoic acid + L-Glutamate (R02199, EC 2.6.1.42). Catalysed by branched-chain amino acid aminotransferase: DBX24_07945.
* L-Homocysteine => L-Methionine. 5-Methyltetrahydrofolate + L-Homocysteine <=> Tetrahydrofolate + L-Methionine (R00946, EC 2.1.1.13). Catalysed by 5-methyltetrahydrofolate--homocysteine methyltransferase: metH (DBX24_00180), DBX24_02455.
* N-Acetyl-L-glutamate 5-semialdehyde => N-Acetylornithine. N-Acetylornithine + 2-Oxoglutarate <=> N-Acetyl-L-glutamate 5-semialdehyde + L-Glutamate (R02283, EC 2.6.1.11). Catalysed by acetylornithine/N-succinyldiaminopimelate aminotransferase: DBX24_03515.
* L-Methionine => S-Adenosyl-L-methionine. Orthophosphate + Diphosphate + S-Adenosyl-L-methionine <=> ATP + L-Methionine + H2O (R00177, EC 2.5.1.6). Catalysed by S-adenosylmethionine synthetase: DBX24_05575.
* Chorismate => Anthranilate. Chorismate + Ammonia <=> Anthranilate + Pyruvate + H2O (R00985, EC 4.1.3.27). Catalysed by anthranilate synthase component II: DBX24_05695.
* Chorismate => Anthranilate. Chorismate + L-Glutamine <=> Anthranilate + Pyruvate + L-Glutamate (R00986, EC 4.1.3.27). Catalysed by anthranilate synthase component II: DBX24_05695.
* Indoleglycerol phosphate => L-Tryptophan. L-Serine + Indoleglycerol phosphate <=> L-Tryptophan + D-Glyceraldehyde 3-phosphate + H2O (R02722, EC 4.2.1.20). Catalysed by tryptophan synthase beta chain: trpB (DBX24_00275).
* Chorismate <=> Prephenate (R01715, EC 5.4.99.5). Catalysed by chorismate mutase: DBX24_06730.
* Phenylpyruvate => L-Phenylalanine. L-Phenylalanine + 2-Oxoglutarate <=> Phenylpyruvate + L-Glutamate (R00694, EC 2.6.1.1). Catalysed by aspartate aminotransferase: DBX24_01475, DBX24_02120.
* 3-(4-Hydroxyphenyl)pyruvate => L-Tyrosine. L-Tyrosine + 2-Oxoglutarate <=> 3-(4-Hydroxyphenyl)pyruvate + L-Glutamate (R00734, EC 2.6.1.1). Catalysed by aspartate aminotransferase: DBX24_01475, DBX24_02120.
* L-Serine + L-Homocysteine => L-Cystathionine. L-Serine + L-Homocysteine <=> L-Cystathionine + H2O (R01290, EC 4.2.1.22). Catalysed by cystathionine beta-synthase: DBX24_00260.
* D-Ribose 5-phosphate => 5-Phospho-alpha-D-ribose 1-diphosphate. ATP + D-Ribose 5-phosphate <=> AMP + 5-Phospho-alpha-D-ribose 1-diphosphate (R01049, EC 2.7.6.1). Catalysed by ribose-phosphate pyrophosphokinase: prs (DBX24_02865).
* L-Aspartate <=> Oxaloacetate. L-Aspartate + 2-Oxoglutarate <=> Oxaloacetate + L-Glutamate (R00355, EC 2.6.1.1). Catalysed by aspartate aminotransferase: DBX24_01475, DBX24_02120.
* L-Glutamate => L-Glutamine. ATP + L-Glutamate + Ammonia <=> ADP + Orthophosphate + L-Glutamine (R00253, EC 6.3.1.2). Catalysed by glutamine synthetase: DBX24_04820.
* Glycine <=> L-Serine. 5,10-Methylenetetrahydrofolate + Glycine + H2O <=> Tetrahydrofolate + L-Serine (R00945, EC 2.1.2.1). Catalysed by glycine hydroxymethyltransferase: DBX24_07325.
* L-Serine => Pyruvate. L-Serine <=> Pyruvate + Ammonia (R00220, EC 4.3.1.17). Catalysed by L-serine dehydratase: DBX24_01900.
* O-Phospho-L-serine => L-Cysteine. O-Phospho-L-serine + Hydrogen sulfide <=> L-Cysteine + Orthophosphate (R07274, EC 2.5.1.47). Catalysed by cysteine synthase: cysK.
* L-Leucine <=> 4-Methyl-2-oxopentanoate. L-Leucine + 2-Oxoglutarate <=> 4-Methyl-2-oxopentanoate + L-Glutamate (R01090, EC 2.6.1.42). Catalysed by branched-chain amino acid aminotransferase: DBX24_07945.

Modules complete in this genome:
* Cysteine biosynthesis, serine => cysteine (M00021)
* Citrate cycle, first carbon oxidation, oxaloacetate => 2-oxoglutarate (M00010)
* Glycolysis, core module involving three-carbon compounds (M00002)
* PRPP biosynthesis, ribose-5P => PRPP (M00005)
* Pentose phosphate pathway, non-oxidative phase, fructose-6P => ribose-5P (M00007)
